# beta-Alanine metabolism - Geobacter sp. 60473
KEGG pathway gec00410
Organism: Geobacter sp. 60473 (Prokaryotes > Bacteria > Thermodesulfobacteriota > Geobacter)
The steps and any description are KEGG's general ones. This genome's genes are matched to them by orthology.
Only part of this genome's gene assignments is listed here.
Class: Metabolism > Metabolism of other amino acids

Reactions
* beta-Alanine => Pantothenate. ATP + (R)-Pantoate + beta-Alanine <=> AMP + Diphosphate + Pantothenate (R02473, EC 6.3.2.1). Catalysed by pantoate--beta-alanine ligase: panC (GEO60473_11370).
* L-Aspartate => beta-Alanine. L-Aspartate <=> beta-Alanine + CO2 (R00489, EC 4.1.1.15). Catalysed by glutamate decarboxylase: panP (GEO60473_11380).
